AGORA 1.03 Bacillus megaterium DSM319: Thiamine metabolism
Organism: Bacillus megaterium DSM319
11 reactions and 10 genes.

1. 4-amino-5-hydroxymethyl-2-methylpyrimidine synthetase
   5-amino-1-(5-phospho-D-ribosyl)imidazole + H2O => 4-Amino-5-hydroxymethyl-2-methylpyrimidine + glycolaldehyde + 0.5 O2 + phosphate  (cytosol)
   Genes: g.2568.peg.3753

2. hydroxymethylpyrimidine kinase (ATP), EC 2.7.1.49
   4-Amino-5-hydroxymethyl-2-methylpyrimidine + ATP => 4-Amino-2-methyl-5-phosphomethylpyrimidine + ADP + H+  (cytosol)
   Genes: 592022.4.peg.485

3. phosphomethylpyrimidine kinase, EC 2.7.4.7
   4-Amino-2-methyl-5-phosphomethylpyrimidine + ATP => 2-Methyl-4-amino-5-hydroxymethylpyrimidine diphosphate + ADP  (cytosol)
   Genes: 592022.4.peg.485

4. thiamine-phosphate diphosphorylase, EC 2.5.1.3
   2-Methyl-4-amino-5-hydroxymethylpyrimidine diphosphate + 4-Methyl-5-(2-phosphoethyl)-thiazole + H+ => Diphosphate + Thiamin monophosphate  (cytosol)
   Genes: 592022.4.peg.2066

5. 4-amino-2-methyl-5-phosphomethylpyrimidine synthetase
   5-amino-1-(5-phospho-D-ribosyl)imidazole + H2O + NAD+ => 4-Amino-2-methyl-5-phosphomethylpyrimidine + 2 Formate + 3 H+ + NADH  (cytosol)
   Genes: 592022.4.peg.382

6. Glycine oxidase
   Glycine + O2 => Hydrogen peroxide + Iminoglycine  (cytosol)
   Genes: g.2568.peg.4353

7. GLYO1
   Glycine + H2O + O2 => glyoxylate + Hydrogen peroxide + Ammonium  (cytosol)
   Genes: g.2568.peg.4353

8. thiazole phosphate synthesis
   ATP + L-cysteine + 1-deoxy-D-xylulose 5-phosphate + L-tyrosine => 4-Hydroxy-benzyl alcohol + 4-Methyl-5-(2-phosphoethyl)-thiazole + L-alanine + AMP + CO2 + H2O + H+ + Diphosphate  (cytosol)
   Genes: 592022.4.peg.483

9. Thiamin Pyrophosphokinase (Ec 2.7.6.2)
   ATP + Thiamin => AMP + H+ + Thiamine diphosphate  (cytosol)
   Genes: g.2568.peg.3338

10. thiaminase, EC 3.5.99.2
   H2O + Thiamin => 4-Amino-5-hydroxymethyl-2-methylpyrimidine + 4-Methyl-5-(2-hydroxyethyl)-thiazole + H+  (cytosol)
   Genes: g.2568.peg.1303 or g.2568.peg.869

11. hydroxyethylthiazole kinase, EC 2.7.1.50
   4-Methyl-5-(2-hydroxyethyl)-thiazole + ATP => 4-Methyl-5-(2-phosphoethyl)-thiazole + ADP + H+  (cytosol)
   Genes: g.2568.peg.1047